Methylglyoxal Metabolism in an organism or community that the file does not name
Subsystem of SRR9274583.asm1 (Gibbons-Lab/2021_microbiome_course_data), a genome-scale metabolic model of an organism or community that the file does not name. It holds 5 reactions and 6 genes.
The model file names no subsystems; reactions are grouped by the subsystem or pathway that their identifiers have in BiGG, VMH, KEGG or MetaCyc, so a group may be only a fragment of its pathway.

1. Methylglyoxal synthase, EC 4.2.3.3
   Dihydroxyacetone phosphate → Methylglyoxal + Phosphate  (cytosol)
   Genes: k141_36_286 (can also be spontaneous)
   Rhea 17937, 17938; KEGG R01016; MetaNetX MNXR101551

2. Aldose reductase (methylglyoxal), EC 1.1.1.-
   H+ + Methylglyoxal + NADPH → Acetol cytosol + NADP+  (cytosol)
   Genes: k141_39_26 or k141_48_189 or k141_74_134
   Rhea 27986, 27987; KEGG R02528; MetaNetX MNXR95788

3. D-Lactaldehyde:NAD+ 1-oxidoreductase, EC 1.1.1.78, 1.1.1.79
   H+ + Methylglyoxal + NADH → D-Lactaldehyde + NAD+  (cytosol)
   Genes: k141_74_134
   Rhea 24528, 24529; KEGG R02527; MetaNetX MNXR101008

4. Lacaldehyde reductase (R-propane-1,2-diol forming), EC 1.1.1.77
   H+ + D-Lactaldehyde + NADH ⇌ (R)-Propane-1,2-diol + NAD+  (cytosol)
   Genes: k141_39_97 or k141_74_134
   Rhea 23872, 23873; KEGG R03080; MetaNetX MNXR95713

5. L-Lactaldehyde:NADP+ 1-oxidoreductase, EC 1.1.1.283, 1.2.1.49
   H+ + Methylglyoxal + NADPH → L-Lactaldehyde + NADP+  (cytosol)
   Genes: k141_74_135
   Rhea 21748, 21749; KEGG R02260; MetaNetX MNXR101010